Fatty Acid Metabolism in an organism or community that the file does not name
Subsystem of AA1 (Toepfer-Lab/C7-maize-syncom), a genome-scale metabolic model of an organism or community that the file does not name. It holds 106 reactions and 9 genes.
The model file names no subsystems; reactions are grouped by the subsystem or pathway that their identifiers have in BiGG, VMH, KEGG or MetaCyc, so a group may be only a fragment of its pathway.

reaction | equation | compartment | EC | gene rule | PMID
DESAT16: Palmitoyl CoA desaturase  n C160CoA   n C161CoA | H+ + NADPH + O2 + Palmitoyl-CoA (n-C16:0CoA) => 2 H2O + Hexadecenoyl-CoA (n-C16:1CoA) + NADP+ | cytosol | 1.14.19.1 | WP_079222134.1 | -
ACOAD23f: Acyl CoA dehydrogenase  cis hexadec 9 enoyl CoA | FAD + Hexadecenoyl-CoA (n-C16:1CoA) <=> FADH2 + (E)-hexadec-2-enoyl-CoA | cytosol | - | WP_079222834.1 | -
ECOAH26: 3 hydroxyacyl CoA dehydratase  3 hydroxy  9Z  hexadecenyl CoA | S 3 hydroxy 9Z hexadecenyl CoA <=> H2O + (E)-hexadec-2-enoyl-CoA | cytosol | - | - | -
DESAT18: Stearoyl CoA desaturase  n C180CoA   n C181CoA | H+ + NADPH + O2 + Stearoyl-CoA (n-C18:0CoA) => 2 H2O + NADP+ + Octadecenoyl-CoA (n-C18:1CoA) | cytosol | 1.14.19.1 | WP_079222134.1 | -
ACOAD26f: Acyl CoA dehydrogenase  acyl CoA dehydrogenase  oleicyl CoA   C181d9 | FAD + Octadecenoyl-CoA (n-C18:1CoA) <=> FADH2 + Trans cis octadeca 2 9 dienoyl CoA | cytosol | - | WP_079222834.1 | -
ECOAH29: 3 hydroxyacyl CoA dehydratase  3 hydroxy  9Z  octadecenyl CoA | S 3 hydroxy 9Z octadecenyl CoA <=> H2O + Trans cis octadeca 2 9 dienoyl CoA | cytosol | - | - | -
ECOAH25: 3 hydroxyacyl CoA dehydratase  3 hydroxy  11Z  octadecenyl CoA | 3 hydroxy 11Z octadecenyl CoA <=> H2O + Trans cis octadeca 2 11 dienoyl CoA | cytosol | - | - | -
ACOAD22f: Acyl CoA dehydrogenase  vaccenyl CoA | FAD + Vaccenyl coenzyme A <=> FADH2 + Trans cis octadeca 2 11 dienoyl CoA | cytosol | - | WP_079222834.1 | -
ECOAH27: 3 hydroxyacyl CoA dehydratase  3 hydroxy  7Z  tetradecenyl CoA | S 3 hydroxy 7Z tetradecenyl CoA <=> H2O + Trans cis tetradeca 2 7 dienoyl CoA | cytosol | - | - | -
ACOAD24f: Acyl CoA dehydrogenase  cis tetradec 7 enoyl CoA | FAD + Tetradecenoyl-CoA (n-C14:1CoA) <=> FADH2 + Trans cis tetradeca 2 7 dienoyl CoA | cytosol | - | WP_079222834.1 | -
ECOAH28: 3 hydroxyacyl CoA dehydratase  3 hydroxy  5Z  dodedecenyl CoA | S 3 hydroxy 5Z dodedecenyl CoA <=> Trans cis dodedeca 2 5 dienoyl CoA + H2O | cytosol | - | - | -
ACOAD25f: Acyl CoA dehydrogenase  cis dodedec 5 enoyl CoA  C121d5 | Cis dodedec 5 enoyl CoA + FAD + H+ <=> Trans cis dodedeca 2 5 dienoyl CoA + FADH2 | cytosol | - | WP_079222834.1 | -
ECOAH30: 3 hydroxyacyl CoA dehydratase  3 hydroxy  7Z  hexadecenyl CoA | S 3 hydroxy 7Z hexadecenyl CoA <=> H2O + Trans cis hexadeca 2 7 dienoyl CoA | cytosol | - | - | -
ACOAD27f: Acyl CoA dehydrogenase  cis hexadec 7 enoyl CoA | FAD + Cis hexadec 7 enoyl CoA <=> FADH2 + Trans cis hexadeca 2 7 dienoyl CoA | cytosol | - | WP_079222834.1 | -
ECOAH31: 3 hydroxyacyl CoA dehydratase  3 hydroxy  5Z  tetradecenyl CoA | 3-hydroxy-(5Z)-dodecenoyl-CoA <=> H2O + Trans cis tetradeca 2 5 dienoyl CoA | cytosol | - | - | -
ACOAD28f: Acyl CoA dehydrogenase  cis tetradec 5 enoyl CoA | FAD + Cis tetradec 5 enoyl CoATetradecenoyl CoA n C141d5CoA <=> FADH2 + Trans cis tetradeca 2 5 dienoyl CoA | cytosol | - | WP_079222834.1 | -
ECOAH32: 3 hydroxyacyl CoA dehydratase  3 hydroxy  6Z  octadecenyl CoA | S 3 hydroxy 6Z octadecenyl CoA <=> H2O + Trans cis octadeca 2 6 dienoyl CoA | cytosol | - | - | -
ACOAD29f: Acyl CoA dehydrogenase  petroselenyl CoA | FAD + Petroselenic coenzyme A + 2 H+ <=> FADH2 + Trans cis octadeca 2 6 dienoyl CoA | cytosol | - | WP_079222834.1 | -
ECOAH33: 3 hydroxyacyl CoA dehydratase  3 hydroxy  4Z  hexadecenyl CoA | S 3 hydroxy 4Z hexadecenyl CoA <=> H2O + Trans cis hexadeca 2 4 dienoyl CoA | cytosol | - | - | -
ACOAD30f: Acyl CoA dehydrogenase  cis hexadec 4 enoyl CoA | FAD + Cis hexadec 4 enoyl CoA + H+ <=> FADH2 + Trans cis hexadeca 2 4 dienoyl CoA | cytosol | - | WP_079222834.1 | -
ECOAH34: 3 hydroxyacyl CoA dehydratase  3 hydroxy  9Z 12Z  octadec dienyl CoA | S 3 hydroxy 9Z 12Z octadecedienyl CoA <=> H2O + Trans cis cis octadeca 2 9 12 trienoyl CoA | cytosol | - | - | -
ACOAD31f: Acyl CoA dehydrogenase  linoleic coenzyme A | FAD + Linoleic coenzyme A <=> FADH2 + Trans cis cis octadeca 2 9 12 trienoyl CoA + 2 H+ | cytosol | - | WP_079222834.1 | -
ECOAH35: 3 hydroxyacyl CoA dehydratase  3 hydroxy  7Z 10Z  hexadec dienyl CoA | 3-hydroxy-(7Z,10Z)-hexadecadienoyl-CoA <=> H2O + Trans cis cis hexadeca 2 7 10 trienoyl CoA | cytosol | - | - | -
ACOAD32f: Acyl CoA dehydrogenase  cis cis hexadec 7 10 dienoyl CoA | FAD + Cis cis hexadec 7 10 dienoyl CoA <=> FADH2 + Trans cis cis hexadeca 2 7 10 trienoyl CoA | cytosol | - | WP_079222834.1 | -
ECOAH37: 3 hydroxyacyl CoA dehydratase  3 hydroxy  6Z  dodedecenyl CoA | S 3 hydroxy 6Z dodedecenyl CoA <=> Trans cis dodedec 2 6 dienoyl CoA + H2O | cytosol | - | - | -
FACOAL141: Fatty acid  CoA ligase  tetradecenoate | ATP + CoA + Tetradecenoate (n-C14:1) => AMP + Diphosphate + Tetradecenoyl-CoA (n-C14:1CoA) | cytosol | 6.2.1.3 | WP_079221766.1 | -
FACOAL181d11tpp: Fatty acid CoA ligase  octadecenoate transport via vectoral Co A coupling | ATP [cytosol] + CoA [cytosol] + H+ [periplasm] + Vaccenic acid [periplasm] => AMP [cytosol] + H+ [cytosol] + Diphosphate [cytosol] + Vaccenyl coenzyme A [cytosol] | several | - | WP_079221766.1 or WP_079224029.1 | -
HMR_0260: Palmitoyl Coenzyme A Hydrolase | H2O + Vaccenyl coenzyme A => CoA + H+ + Vaccenic acid | cytosol | - | WP_079221063.1 | -
FACOAL181d6t2pp: Fatty acid CoA ligase  petroselenic acid transport via vectoral Co A coupling | ATP [cytosol] + CoA [cytosol] + H+ [periplasm] + Petroselaidic acid [periplasm] => AMP [cytosol] + H+ [cytosol] + Diphosphate [cytosol] + Petroselenic coenzyme A [cytosol] | several | - | WP_079221766.1 or WP_079224029.1 | -
FACOAL182t2pp: Fatty acid CoA ligase  linoleic acid transport via vectoral Co A coupling | ATP [cytosol] + CoA [cytosol] + H+ [periplasm] + Linoleic acid (all cis C18:2) n-6 [periplasm] => AMP [cytosol] + H+ [cytosol] + Linoleic coenzyme A [cytosol] + Diphosphate [cytosol] | several | - | WP_079221766.1 or WP_079224029.1 | -
FACOAE1829Z12Z: Linoleoyl-CoA hydrolase (18:2(9Z,12Z)) | H2O + Linoleic coenzyme A => CoA + H+ + Linoleic acid (all cis C18:2) n-6 | cytosol | 3.1.2.2 | WP_079221063.1 | -
FACOAL60i: Fatty acid  CoA ligase  hexanoate | ATP + CoA + Hexanoate (n-C6:0) => AMP + Hexanoyl-CoA (n-C6:0CoA) + Diphosphate | cytosol | - | WP_079221766.1 | -
FACOAL70t2pp: Fatty acid  CoA ligase  heptanoate transport via vectoral Co A coupling | ATP [cytosol] + CoA [cytosol] + H+ [periplasm] + Heptanoate [periplasm] => AMP [cytosol] + H+ [cytosol] + Heptanoyl-COA [cytosol] + Diphosphate [cytosol] | several | - | WP_079221766.1 or WP_079224029.1 | -
ACOAD10f: Acyl CoA dehydrogenase  heptanoyl CoA | FAD + Heptanoyl-COA + 2 H+ <=> FADH2 + Hep 2 enoyl CoA | cytosol | - | WP_079222834.1 | -
ECOAH14: 3 hydroxyacyl CoA dehydratase  3 hydroxyheptanoyl CoA | H2O + Hep 2 enoyl CoA <=> 3 Hydroxyheptanoyl CoA | cytosol | - | - | -
HACD10i: 3 hydroxyacyl CoA dehydrogenase   3 oxoheptaryl CoA | 3 Hydroxyheptanoyl CoA + NAD+ => 3 oxoheptanoyl CoA + H+ + NADH | cytosol | - | WP_079221731.1 | -
KAT10: Acetyl CoA C acyltransferase  3 oxoheptaryl CoA | 3 oxoheptanoyl CoA + CoA => Acetyl-CoA + Pentanoyl-CoA | cytosol | - | WP_079222729.1 | -
FACOAE50: Fatty acid CoA thioesterase  pentanoate | H2O + Pentanoyl-CoA => CoA + H+ + Pentanoate | cytosol | - | WP_079221063.1 | -
FACOAL50i: Fatty acid  CoA ligase  pentanoate | ATP + CoA + Pentanoate => AMP + Diphosphate + Pentanoyl-CoA | cytosol | - | WP_079221766.1 | -
FACOAE70: Fatty acid CoA thioesterase  heptanoate | H2O + Heptanoyl-COA => CoA + H+ + Heptanoate | cytosol | - | WP_079221063.1 | -
FACOAL_70_c: Acyl-CoA synthetase (7:0) | ATP + CoA + Heptanoate => AMP + Heptanoyl-COA + Diphosphate | cytosol | - | WP_079221766.1 | -
FACOAL90t2pp: Fatty acid  CoA ligase  nonanoic acid transport via vectoral Co A coupling | ATP [cytosol] + CoA [cytosol] + H+ [periplasm] + Nonanoate [periplasm] => AMP [cytosol] + H+ [cytosol] + Nonanoyl CoA [cytosol] + Diphosphate [cytosol] | several | - | WP_079221766.1 or WP_079224029.1 | -
ACOAD11f: Acyl CoA dehydrogenase  nonanoyl CoA | FAD + Nonanoyl CoA <=> FADH2 + Nona 2 enoyl CoA + 2 H+ | cytosol | - | WP_079222834.1 | -
ECOAH15: 3 hydroxyacyl CoA dehydratase  3 hydroxynonanoyl CoA | H2O + Nona 2 enoyl CoA <=> 3 Hydroxynonanoyl CoA | cytosol | - | - | -
HACD11i: 3 hydroxyacyl CoA dehydrogenase  3 oxononaryl CoA | 3 Hydroxynonanoyl CoA + NAD+ => 3 Oxononanoyl CoA + H+ + NADH | cytosol | - | WP_079221731.1 | -
KAT11: Acetyl CoA C acyltransferase  3 oxononaryl CoA | 3 Oxononanoyl CoA + CoA => Acetyl-CoA + Heptanoyl-COA | cytosol | - | WP_079222729.1 | -
FACOAE90: Fatty acid CoA thioesterase  nonanoate | H2O + Nonanoyl CoA => CoA + H+ + Nonanoate | cytosol | - | WP_079221063.1 | -
FACOAL90i: Fatty acid  CoA ligase  nonanoic acid | ATP + CoA + Nonanoate => AMP + Nonanoyl CoA + Diphosphate | cytosol | - | WP_079221766.1 | -
FACOALP100t2pp: Fatty acid  CoA ligase  Phenyl decanoate transport via vectoral Co A coupling | ATP [cytosol] + CoA [cytosol] + H+ [periplasm] + 10 Phenyldecanoic acid [periplasm] => AMP [cytosol] + H+ [cytosol] + Phenyl Decanoyl CoA Phe C100CoA [cytosol] + Diphosphate [cytosol] | several | - | WP_079221766.1 or WP_079224029.1 | -
ACOAD12f: Acyl CoA dehydrogenase  Phenyldecanoyl CoA | FAD + Phenyl Decanoyl CoA Phe C100CoA + 2 H+ <=> FADH2 + Phenyl deca 2 enoyl CoA | cytosol | - | WP_079222564.1 or WP_079222834.1 | -
FACOALP50t2pp: Fatty acid  CoA ligase  Phenyl pentanoate transport via vectoral Co A coupling | ATP [cytosol] + CoA [cytosol] + H+ [periplasm] + 5 phenylvaleric acid [periplasm] => AMP [cytosol] + H+ [cytosol] + Diphosphate [cytosol] + Phenyl Pentanoyl CoA Phe C50CoA [cytosol] | several | - | WP_079221766.1 or WP_079224029.1 | -
ACOAD17f: Acyl CoA dehydrogenase  Phenylpentanoyl CoA | FAD + Phenyl Pentanoyl CoA Phe C50CoA + 2 H+ <=> FADH2 + Phenyl pent 2 enoyl CoA | cytosol | - | WP_079222564.1 or WP_079222834.1 | -
FACOALP60t2pp: Fatty acid  CoA ligase  Phenyl hexanoate transport via vectoral Co A coupling | ATP [cytosol] + CoA [cytosol] + H+ [periplasm] + 6 Phenylhexanoic acid [periplasm] => AMP [cytosol] + H+ [cytosol] + Phenyl Hexanoyl CoA Phe C160CoA [cytosol] + Diphosphate [cytosol] | several | - | WP_079221766.1 or WP_079224029.1 | -
ACOAD16f: Acyl CoA dehydrogenase  Phenylhexanoyl CoA | FAD + Phenyl Hexanoyl CoA Phe C160CoA + 2 H+ <=> FADH2 + Phenyl hexa 2 enoyl CoA | cytosol | - | WP_079222564.1 or WP_079222834.1 | -
FACOALP70t2pp: Fatty acid  CoA ligase  Phenyl heptanoate transport via vectoral Co A coupling | ATP [cytosol] + CoA [cytosol] + H+ [periplasm] + 7 Phenylheptanoic acid [periplasm] => AMP [cytosol] + H+ [cytosol] + Phenyl Heptanoyl CoA Phe C70CoA [cytosol] + Diphosphate [cytosol] | several | - | WP_079221766.1 or WP_079224029.1 | -
ACOAD15f: Acyl CoA dehydrogenase  Phenylheptanoyl CoA | FAD + Phenyl Heptanoyl CoA Phe C70CoA + 2 H+ <=> FADH2 + Phenyl hepta 2 enoyl CoA | cytosol | - | WP_079222564.1 or WP_079222834.1 | -
FACOALP80t2pp: Fatty acid  CoA ligase  Phenyl octanoate transport via vectoral Co A coupling | ATP [cytosol] + CoA [cytosol] + H+ [periplasm] + 8 Phenyloctanoic acid [periplasm] => AMP [cytosol] + H+ [cytosol] + Phenyl Octanoyl CoA Phe C80CoA [cytosol] + Diphosphate [cytosol] | several | - | WP_079221766.1 or WP_079224029.1 | -
ACOAD14f: Acyl CoA dehydrogenase  Phenyloctanoyl CoA | FAD + Phenyl Octanoyl CoA Phe C80CoA + 2 H+ <=> FADH2 + Phenyl octa 2 enoyl CoA | cytosol | - | WP_079222564.1 or WP_079222834.1 | -
FACOALP90t2pp: Fatty acid  CoA ligase  Phenyl nonanoate transport via vectoral Co A coupling | ATP [cytosol] + CoA [cytosol] + H+ [periplasm] + 9 Phenylnonanoic acid [periplasm] => AMP [cytosol] + H+ [cytosol] + Phenyl nonanoyl CoA Phe C90CoA [cytosol] + Diphosphate [cytosol] | several | - | WP_079221766.1 or WP_079224029.1 | -
ACOAD13f: Acyl CoA dehydrogenase  Phenylnonanoyl CoA | FAD + Phenyl nonanoyl CoA Phe C90CoA + 2 H+ <=> FADH2 + Phenyl nona 2 enoyl CoA | cytosol | - | WP_079222564.1 or WP_079222834.1 | -
FACOALT60t2pp: Fatty acid  CoA ligase  6 acetylthiohexanoate transport via vectoral Co A coupling | 6 acetylthiohexanoic acid [periplasm] + ATP [cytosol] + CoA [cytosol] + H+ [periplasm] => 6 Acetylthiohexanoyl CoA [cytosol] + AMP [cytosol] + H+ [cytosol] + Diphosphate [cytosol] | several | - | WP_079221766.1 or WP_079224029.1 | -
ACOAD20f: Acyl CoA dehydrogenase  6 acetylthiohexanoyl CoA | 6 Acetylthiohexanoyl CoA + FAD + 2 H+ <=> 6 acetylthiohex 2 enoyl CoA + FADH2 | cytosol | - | WP_079222834.1 | -
ECOAH23: 3 hydroxyacyl CoA dehydratase  3 hydroxy 6 acetylthiohexanoyl CoA | 6 acetylthiohex 2 enoyl CoA + H2O <=> 3 Hydroxy 6 acetylthiohexanoyl CoA | cytosol | - | - | -
HACD19i: 3 hydroxyacyl CoA dehydrogenase  3 oxo 6acetylthiohexanoyl CoA | 3 Hydroxy 6 acetylthiohexanoyl CoA + NAD+ => 3 Oxo 6 acetylthiohexanoyl CoA + H+ + NADH | cytosol | - | WP_079221731.1 | -
KAT19: Acetyl CoA C acyltransferase  3 oxo 6 acetylthiohexanoyl CoA | 3 Oxo 6 acetylthiohexanoyl CoA + CoA => 4 Acetylthiobutanoyl CoA + Acetyl-CoA | cytosol | - | WP_079222729.1 | -
ACOAD21f: Acyl CoA dehydrogenase  4 acetylthiobutanoyl CoA | 4 Acetylthiobutanoyl CoA + FAD + 2 H+ <=> 4 acetylthiobut 2 enoyl CoA + FADH2 | cytosol | - | WP_079222834.1 | -
FAS120: Fatty acid synthase  n C120 | Decanoate (n-C10:0) + 3 H+ + Malonyl CoA + 2 NADPH => CO2 + CoA + Dodecanoate (n-C12:0) + H2O + 2 NADP+ | cytosol | 2.3.1.85 | - | -
HMR_0188: Long-Chain-Fatty-Acid Coenzyme A Ligase | ATP + CoA + Dodecanoate (n-C12:0) => AMP + Dodecanoyl-CoA (n-C12:0CoA) + Diphosphate | cytosol | - | WP_079221766.1 | -
HACD20i: 3 hydroxyacyl CoA dehydrogenase  3 oxo  11Z  octadecenyl CoA | 3 hydroxy 11Z octadecenyl CoA + NAD+ => 3 oxo 11Z octadecenyl CoA + H+ + NADH | cytosol | - | WP_079221731.1 | -
KAT20: Acetyl CoA C acyltransferase  cis hexadec 9 enoyl CoA | 3 oxo 11Z octadecenyl CoA + CoA => Acetyl-CoA + Hexadecenoyl-CoA (n-C16:1CoA) | cytosol | - | WP_079222729.1 | -
HACD21i: 3 hydroxyacyl CoA dehydrogenase  3 oxo  9Z  hexadecenyl CoA | S 3 hydroxy 9Z hexadecenyl CoA + NAD+ => 3 oxo 9Z hexadecenyl CoA + H+ + NADH | cytosol | - | WP_079221731.1 | -
KAT21: Acetyl CoA C acyltransferase  cis tetradec 7 enoyl CoA | 3 oxo 9Z hexadecenyl CoA + CoA => Acetyl-CoA + Tetradecenoyl-CoA (n-C14:1CoA) | cytosol | - | WP_079222729.1 | -
HACD22i: 3 hydroxyacyl CoA dehydrogenase  3 oxo  7Z  tetradecenyl CoA | S 3 hydroxy 7Z tetradecenyl CoA + NAD+ => 3 oxo 7Z tetradecenyl CoA + H+ + NADH | cytosol | - | WP_079221731.1 | -
KAT22: Acetyl CoA C acyltransferase  cis dodedec 5 enoyl CoA  C121d5 | 3 oxo 7Z tetradecenyl CoA + CoA => Acetyl-CoA + Cis dodedec 5 enoyl CoA | cytosol | - | WP_079222729.1 | -
HACD23i: 3 hydroxyacyl CoA dehydrogenase  3 oxo  5Z  dodedecenyl CoA | S 3 hydroxy 5Z dodedecenyl CoA + NAD+ => 3 oxo 5Z dodedecenyl CoA + H+ + NADH | cytosol | - | WP_079221731.1 | -
KAT23: Acetyl CoA C acyltransferase  cis dec 3 enoyl CoA  C101d3 | 3 oxo 5Z dodedecenyl CoA + CoA => Acetyl-CoA + 1-decanoyl-CoA | cytosol | - | WP_079222729.1 | -
23CTI1: Decenyl coa cis trans isomerization  cis dec 3 enoyl CoA | 1-decanoyl-CoA => Trans-Dec-2-enoyl-CoA + H+ | cytosol | - | - | -
HACD24i: 3 hydroxyacyl CoA dehydrogenase  3 oxo  9Z  octadecenyl CoA | S 3 hydroxy 9Z octadecenyl CoA + NAD+ => 3 oxo 9Z octadecenyl CoA + H+ + NADH | cytosol | - | WP_079221731.1 | -
KAT24: Acetyl CoA C acyltransferase  cis hexadec 7 enoyl CoA | 3 oxo 9Z octadecenyl CoA + CoA => Acetyl-CoA + Cis hexadec 7 enoyl CoA | cytosol | - | WP_079222729.1 | -
HACD25i: 3 hydroxyacyl CoA dehydrogenase  3 oxo  7Z  hexadecenyl CoA | S 3 hydroxy 7Z hexadecenyl CoA + NAD+ => 3 oxo 7Z hexadecenyl CoA + H+ + NADH | cytosol | - | WP_079221731.1 | -
KAT25: Acetyl CoA C acyltransferase  cis tetradec 5 enoyl CoA | 3 oxo 7Z hexadecenyl CoA + CoA => Acetyl-CoA + Cis tetradec 5 enoyl CoATetradecenoyl CoA n C141d5CoA | cytosol | - | WP_079222729.1 | -
HACD26i: 3 hydroxyacyl CoA dehydrogenase  3 oxo  5Z  tetradecenyl CoA | 3-hydroxy-(5Z)-dodecenoyl-CoA + NAD+ => 3 oxo 5Z tetradecenyl CoA + H+ + NADH | cytosol | - | WP_079221731.1 | -
KAT26: Acetyl CoA C acyltransferase  cis dodedec 3 enoyl CoA  C121d3 | 3 oxo 5Z tetradecenyl CoA + CoA => Acetyl-CoA + Cis dodedec 3 enoyl CoAdodedecenoyl CoA n C121d3CoA | cytosol | - | WP_079222729.1 | -
23CTI2: Dodecenyl coa cis trans isomerization  cis dodec 3 enoyl CoA | Cis dodedec 3 enoyl CoAdodedecenoyl CoA n C121d3CoA => Trans-Dodec-2-enoyl-CoA | cytosol | - | - | -
HACD27i: 3 hydroxyacyl CoA dehydrogenase  3 oxo  6Z  octadecenyl CoA | S 3 hydroxy 6Z octadecenyl CoA + NAD+ => 3 oxo 6Z octadecenyl CoA + H+ + NADH | cytosol | - | WP_079221731.1 | -
KAT27: Acetyl CoA C acyltransferase  cis hexadec 4 enoyl CoA | 3 oxo 6Z octadecenyl CoA + CoA => Acetyl-CoA + Cis hexadec 4 enoyl CoA | cytosol | - | WP_079222729.1 | -
HACD28i: 3 hydroxyacyl CoA dehydrogenase  3 oxo  4Z  hexadecenyl CoA | S 3 hydroxy 4Z hexadecenyl CoA + NAD+ => 3 oxo 4Z hexadecenyl CoA + H+ + NADH | cytosol | - | WP_079221731.1 | -
KAT28: Acetyl CoA C acyltransferase  cis tetradec 2 enoyl CoA | 3 oxo 4Z hexadecenyl CoA + CoA => Acetyl-CoA + Cis tetradec 2 enoyl CoATetradecenoyl CoA n C141 2Z CoA | cytosol | - | WP_079222729.1 | -
CTI1: Cis trans enoyl CoA isomerase  cis tetradec 2 enoyl CoA | Cis tetradec 2 enoyl CoATetradecenoyl CoA n C141 2Z CoA <=> Trans-Tetradec-2-enoyl-CoA | cytosol | - | - | -
HACD29i: 3 hydroxyacyl CoA dehydrogenase  3 oxo  9Z 12Z  octadec dienyl CoA | S 3 hydroxy 9Z 12Z octadecedienyl CoA + NAD+ => 3 oxo 9Z 12Z octadec dienyl CoA + H+ + NADH | cytosol | - | WP_079221731.1 | -
KAT29: Acetyl CoA C acyltransferase  cis cis hexadec 7 10 dienoyl CoA | 3 oxo 9Z 12Z octadec dienyl CoA + CoA => Acetyl-CoA + Cis cis hexadec 7 10 dienoyl CoA | cytosol | - | WP_079222729.1 | -
HACD30i: 3 hydroxyacyl CoA dehydrogenase  3 oxo  7Z 10Z  hexadec dienyl CoA | 3-hydroxy-(7Z,10Z)-hexadecadienoyl-CoA + NAD+ => 3-oxo-(7Z,10Z)-hexadecadienoyl-CoA + H+ + NADH | cytosol | - | WP_079221731.1 | -
KAT30: Acetyl CoA C acyltransferase  cis cis tetradec 5 8 dienoyl CoA | 3-oxo-(7Z,10Z)-hexadecadienoyl-CoA + CoA => Acetyl-CoA + Cis cis tetradec 5 8 dienoyl CoA | cytosol | - | WP_079222729.1 | -
ACOAD33f: Acyl CoA dehydrogenase  cis cis tetradec 5 8 dienoyl CoA | FAD + Cis cis tetradec 5 8 dienoyl CoA <=> FADH2 + Trans cis cis tetradec 2 5 8 trienoyl CoA | cytosol | - | WP_079222834.1 | -
HACD32i: 3 hydroxyacyl CoA dehydrogenase  3 oxo  6Z  dodedecenyl CoA | S 3 hydroxy 6Z dodedecenyl CoA + NAD+ => 3 oxo 6Z dodedecenyl CoA + H+ + NADH | cytosol | - | WP_079221731.1 | -
KAT32: Acetyl CoA C acyltransferase  4 cis decenoyl CoA | 3 oxo 6Z dodedecenyl CoA + CoA => Acetyl-CoA + 4 cis decenoyl CoA | cytosol | - | WP_079222729.1 | -
ACOAD34f: Acyl CoA dehydrogenase  4 cis decenoyl CoA | 4 cis decenoyl CoA + FAD + 2 H+ <=> 2 trans 4 cis decadienoyl CoA + FADH2 | cytosol | - | WP_079222834.1 | -
24DECOAR: 2 4 dienoyl CoA reductase | 2 trans 4 cis decadienoyl CoA + H+ + NADPH => Trans-Dec-2-enoyl-CoA + NADP+ | cytosol | - | WP_079225100.1 | -
KAT16: Acetyl CoA C acyltransferase  3 oxophenylhexanoyl CoA | 3 Oxophenylhexanoyl CoA + CoA => Acetyl-CoA + 4 Phenyl butyryl CoA Phe C4CoA | cytosol | - | - | -
ACOAD18f: Acyl CoA dehydrogenase  Phenylbutyryl CoA | FAD + 4 Phenyl butyryl CoA Phe C4CoA + 2 H+ <=> FADH2 + 4 Phenyl but 2 enoyl CoA | cytosol | - | WP_079222564.1 or WP_079222834.1 | -
KAT17: Acetyl CoA C acyltransferase  3 oxophenylpentaoyl CoA | 3 Oxophenylpentanoyl CoA + CoA => Acetyl-CoA + 3 Phenyl propionyl CoA Phe C30 CoA | cytosol | - | - | -
ACOAD19f: Acyl CoA dehydrogenase  Phenylpropionyl CoA | FAD + 3 Phenyl propionyl CoA Phe C30 CoA + 2 H+ <=> Cinnamoyl CoA + FADH2 | cytosol | - | WP_079222564.1 or WP_079222834.1 | -
CINNMCOAH: Cinnamoyl CoA Hydrolase | Cinnamoyl CoA + H2O => Trans-Cinnamate + CoA + H+ | cytosol | - | - | -
KAT31: Acetyl CoA C acyltransferase  cis cis dodedec 3 6 dienoyl CoA | 3 oxo 5Z 8Z tetradec dienyl CoA + CoA => Acetyl-CoA + Cis cis dodedec 3 6 dienoyl CoA | cytosol | - | WP_079222729.1 | -
23CTI3: Cis trans isomerization  cis trans isomerization  3Z 6Z dodec dienoyl CoA | Cis cis dodedec 3 6 dienoyl CoA => Trans cis dodedec 2 6 dienoyl CoA | cytosol | - | - | -
PLCD | H2O + Phosphatidyl 1D myo inositol => 1,2-Diacyl-sn-glycerol (dihexadecanoyl, n-C16:0) + H+ + 1D-myo-Inositol 1-phosphate | cytosol | - | - | -